D2M19 (xinsun12/ChemostatModel_ModularDenitrification_clean), a genome-scale metabolic model of an organism or community that the file does not name: subsystems with one or two reactions
The model file names no subsystems; reactions are grouped by the subsystem or pathway that their identifiers have in BiGG, VMH, KEGG or MetaCyc, so a group may be only a fragment of its pathway.

1. 2 succinyl 6 hydroxy 2 4 cyclohexadiene 1 carboxylate synthase, EC 2.2.1.9, 2.5.1.64, 4.1.1.71
   2-Oxoglutarate + H+ + Isochorismate => 2-Succinyl-6-hydroxy-2,4-cyclohexadiene-1-carboxylate + CO2 + Pyruvate  (cytosol)
Subsystem: Ubiquinone and other terpenoid-quinone biosynthesis

1. 3-oxoadipyl-CoA thiolase, EC 2.3.1.174
   CoA + 3-Oxoadipyl-CoA => Acetyl-CoA + Succinyl-CoA  (cytosol)
   Genes: SEED_fig_6666666_289150_peg_220 or SEED_fig_6666666_289150_peg_2787 or SEED_fig_6666666_289150_peg_3154
Subsystem: Benzoate degradation

1. 5 carboxymethyl 2 hydroxymuconate delta isomerase, EC 5.3.3.10
   5-Carboxymethyl-2-hydroxymuconate => 5-Carboxy-2-oxohept-3-enedioate  (cytosol)
2. 2-hydroxyhepta-2,4-diene-1,7-dioate isomerase
   2-Hydroxyhepta-2-4-dienedioate <=> 2-Oxohept-3-ene-1,7-dioate  (cytosol)
   Genes: SEED_fig_6666666_289150_peg_3008
Subsystem: Tyrosine metabolism

1. Phosphoacetylglucosamine mutase, EC 5.4.2.3
   N-Acetyl-D-glucosamine 6-phosphate <=> N-Acetyl-D-glucosamine 1-phosphate  (cytosol)
Subsystem: Aminosugars metabolism

1. Acetoin dehydrogenase
   CoA + NAD+ + R Acetoin => Acetaldehyde + Acetyl-CoA + H+ + NADH  (cytosol)
   Genes: SEED_fig_6666666_289150_peg_427 or (SEED_fig_6666666_289150_peg_374 and SEED_fig_6666666_289150_peg_698)
Subsystem: Alternate Carbon, Butanediol Metabolism

1. Acetamide transport, extracellular
   Acetamide [extracellular space] <=> Acetamide [cytosol]
Subsystem: Transport of unknown mechanism

1. 4 amino 5 hydroxymethyl 2 methylpyrimidine synthetase
   5-amino-1-(5-phospho-D-ribosyl)imidazole + H2O => 4-Amino-5-hydroxymethyl-2-methylpyrimidine + Glycolaldehyde + 0.5 O2 + Phosphate  (cytosol)
Subsystem: Coenzymes and prosthetic groups

1. Phosphoribosylaminoimidazole carboxylase  ATP dependent
   5-amino-1-(5-phospho-D-ribosyl)imidazole + ATP + CO2 + H2O => 5-amino-1-(5-phospho-D-ribosyl)imidazole-4-carboxylate + ADP + 2 H+ + Phosphate  (cytosol)
   Genes: SEED_fig_6666666_289150_peg_2118
Subsystem: Purine metabolism (De novo)

1. Phosphoribosylaminoimidazole carboxylase, EC 4.1.1.21
   5-amino-1-(5-phospho-D-ribosyl)imidazole + CO2 <=> 5-amino-1-(5-phospho-D-ribosyl)imidazole-4-carboxylate + H+  (cytosol)
   Genes: SEED_fig_6666666_289150_peg_959 or (SEED_fig_6666666_289150_peg_2118 and SEED_fig_6666666_289150_peg_2119)
Subsystem: IMP Biosynthesis

1. Alcohol dehydrogenase  glycerol  NADP, EC 1.1.1.72
   D-Glyceraldehyde + H+ + NADPH => Glycerol + NADP+  (cytosol)
   Genes: SEED_fig_6666666_289150_peg_2314
Subsystem: Glycerolipid metabolism

1. Betaine-aldehyde dehydrogenase, EC 1.2.1.8
   Betaine aldehyde + H2O + NADP+ => Glycine betaine + 2 H+ + NADPH  (cytosol)
   Genes: SEED_fig_6666666_289150_peg_2328
2. CHOLINE-SULFATASE-RXN, EC 3.1.6.6
   H2O + Choline sulfate => Choline + H+ + Sulfate  (cytosol)
Subsystem: Alternate Carbon and Nitrogen source, Amines and Polyamines Metabolism

1. Cellobiose phosphorylase, EC 2.4.1.20
   Phosphate + Cellobiose <=> D-Glucose 1-phosphate + D-Glucose  (cytosol)
Subsystem: Cellulose Metabolism

1. Choline dehydrogenase  FAD dependent, EC 1.1.99.1
   Choline + FAD => Betaine aldehyde + FADH2  (cytosol)
   Genes: SEED_fig_6666666_289150_peg_3297
Subsystem: Other function

1. Choline sulfate ABC transporter
   ATP [cytosol] + H2O [cytosol] + Choline sulfate [periplasm] => ADP [cytosol] + H+ [cytosol] + Phosphate [cytosol] + Choline sulfate [cytosol]
   Genes: SEED_fig_6666666_289150_peg_1494 and SEED_fig_6666666_289150_peg_330
2. Urea transport via ABC system (periplasm)
   ATP [cytosol] + H2O [cytosol] + Urea [periplasm] => ADP [cytosol] + H+ [cytosol] + Phosphate [cytosol] + Urea [cytosol]
   Genes: SEED_fig_6666666_289150_peg_3450 and SEED_fig_6666666_289150_peg_3451 and SEED_fig_6666666_289150_peg_3452 and SEED_fig_6666666_289150_peg_3453 and SEED_fig_6666666_289150_peg_3454
Subsystem: Transport, ABC system

1. Deoxyadenosine kinase, EC 2.7.1.76
   ATP + Deoxyadenosine => ADP + DAMP + H+  (cytosol)
2. Deoxyguanosine kinase, EC 2.7.1.113, 2.7.1.145, 2.7.1.74
   ATP + Deoxyguanosine => ADP + DGMP + H+  (cytosol)
Subsystem: Purine metabolism

1. 1,2-Dihydroxy-1,2-dihydrophenylacetyl-CoA Hydratase/Isomerase/Ketothiolase complex
   CoA + 2 H2O + 1,2-Dihydroxy-1,2-dihydrophenylacetyl-CoA => (3S)-3-Hydroxyadipyl-CoA + Acetyl-CoA + H+ + H2  (cytosol)
   Genes: (SEED_fig_6666666_289150_peg_220 and SEED_fig_6666666_289150_peg_250) or (SEED_fig_6666666_289150_peg_217 and SEED_fig_6666666_289150_peg_220 and SEED_fig_6666666_289150_peg_227)
Subsystem: Phenylacetyl-CoA pathway

1. Dihydropyrimidinase (5,6-dihydrouracil), EC 3.5.2.2
   5,6-dihydrouracil + H2O => H+ + N-Carbamoyl-beta-alanine  (cytosol)
2. B-ureidopropionase, EC 3.5.1.6
   2 H+ + H2O + N-Carbamoyl-beta-alanine => Beta-Alanine + CO2 + Ammonium  (cytosol)
   Genes: SEED_fig_6666666_289150_peg_2938
Subsystem: Pyrimidine catabolism

1. GTP cyclohydrolase II
   GTP + 3 H2O => Formate + 2 H+ + Diphosphate + 2 5 Diamino 6 hydroxy 4 5 phosphoribosylamino pyrimidine  (cytosol)
   Genes: SEED_fig_6666666_289150_peg_1245 or SEED_fig_6666666_289150_peg_2448
2. Diaminohydroxyphosphoribosylaminopyrimidine deaminase
   H+ + H2O + 2 5 Diamino 6 hydroxy 4 5 phosphoribosylamino pyrimidine => 5-Amino-6-(5'-phosphoribosylamino)uracil + Ammonium  (cytosol)
   Genes: SEED_fig_6666666_289150_peg_1244
Subsystem: Riboflavin metabolism

1. Formyl coa hydrolase, EC 3.1.2.10
   Formyl-CoA + H2O => CoA + Formate + H+  (cytosol)
   Genes: SEED_fig_6666666_289150_peg_2436
Subsystem: Redox Metabolism

1. Formate dehydrogenase, EC 1.2.1.2
   Formate + NAD+ => CO2 + NADH  (cytosol)
   Genes: SEED_fig_6666666_289150_peg_447 or (SEED_fig_6666666_289150_peg_448 and SEED_fig_6666666_289150_peg_449 and SEED_fig_6666666_289150_peg_450)
Subsystem: Methane metabolism

1. Formate Dehydrogenase(Ferredoxin dependent)
   CO2 + H+ + Ferredoxin (reduced form 4:2) => Formate + Ferredoxin (oxidized form 4:2)  (cytosol)
   Genes: SEED_fig_6666666_289150_peg_60
Subsystem: Wood Ljungadhl Pathway

1. FmnRD dependent monooxygenase  methanesulfonate
   Methanesulfonate + O2 + Flavin mononucleotide reduced => Formaldehyde + FMN + H+ + H2O + Sulfite  (cytosol)
2. Sulfite reductase  NADPH2, EC 1.8.1.2
   4 H+ + 3 NADPH + Sulfite => 3 H2O + Hydrogen sulfide + 3 NADP+  (cytosol)
   Genes: SEED_fig_6666666_289150_peg_2079 or SEED_fig_6666666_289150_peg_2080
Subsystem: Phosphate and sulfur

1. Flavodoxin reductase (NADPH)
   2 Flavodoxin semi oxidized + NADPH => 2 Flavodoxin reduced + H+ + NADP+  (cytosol)
   Genes: SEED_fig_6666666_289150_peg_1902
Subsystem: Iron uptake and metabolism

1. FMN reductase  NADPH dependent
   FMN + H+ + NADPH => NADP+ + Flavin mononucleotide reduced  (cytosol)
   Genes: SEED_fig_6666666_289150_peg_251
2. Nitrate reductase
   2 H+ [cytosol] + Nitrate [cytosol] + Menaquinol 7 [cytosol] => H2O [cytosol] + Nitrite [cytosol] + 2 H+ [extracellular space] + Menaquinone 7 [cytosol]
   Genes: SEED_fig_6666666_289150_peg_401 and SEED_fig_6666666_289150_peg_60
Subsystem: Membrane bioenergetics

1. Ferredoxin---NADP+ reductase, EC 1.18.1.2
   H+ + NADP+ + 2 Reduced ferredoxin <=> NADPH + 2 Oxidized ferredoxin  (cytosol)
Subsystem: Photosynthesis

1. Glycerol-3-phosphate dehydrogenase (FAD), EC 1.1.99.5
   FAD + Glycerol 3-phosphate => Dihydroxyacetone phosphate + FADH2  (cytosol)
   Genes: SEED_fig_6666666_289150_peg_1367 or SEED_fig_6666666_289150_peg_1863
2. 3-oxoacid CoA-transferase (Succinyl-CoA: acetoacetate), EC 2.8.3.5
   Acetoacetate + Succinyl-CoA => Acetoacetyl-CoA + Succinate  (cytosol)
   Genes: SEED_fig_6666666_289150_peg_2312
Subsystem: Central Metabolism

1. GADktpp, EC 1.1.99.3
   FAD [cytosol] + D-Gluconate [periplasm] <=> FADH2 [cytosol] + 2-Dehydro-D-gluconate [periplasm]
   Genes: SEED_fig_6666666_289150_peg_236
Subsystem: Glycolysis

1. Glycine cleavage complex, EC 2.1.2.10
   5,6,7,8-Tetrahydrofolate + S Aminomethyldihydrolipoylprotein => 5,10-Methylenetetrahydrofolate + Ammonium + Dihydrolipolprotein  (cytosol)
Subsystem: One carbon pool by folate

1. Beta-glucuronidase (tryptophanyl)
   H2O + Tryptophanyl-beta-D-glucuronide => D-Glucuronate + H+ + L-Tryptophan  (cytosol)
2. Glucuronosyltransferase (tryptophanyl)
   L-Tryptophan + UDP-D-glucuronate <=> UDP + Tryptophanyl-beta-D-glucuronide  (cytosol)
Subsystem: Galactose metabolism

1. Glycerate kinase, EC 2.7.1.31
   ATP + (R)-Glycerate => 3-Phospho-D-glycerate + ADP + H+  (cytosol)
   Genes: SEED_fig_6666666_289150_peg_2646
2. OXACOAL, EC 6.2.1.8
   ATP + CoA + Oxalate => AMP + Oxalyl-CoA + Diphosphate  (cytosol)
Subsystem: Glyoxylate Metabolism

1. Glycolate oxidase, EC 1.1.3.15
   Glycolate + O2 => Glyoxylate + Hydrogen peroxide  (cytosol)
   Genes: SEED_fig_6666666_289150_peg_1368
2. Glycine oxidase, EC 1.4.3.19, 1.4.3.3
   Glycine + H2O + O2 => Glyoxylate + Hydrogen peroxide + Ammonium  (cytosol)
   Genes: SEED_fig_6666666_289150_peg_39
Subsystem: Glyoxylate and dicarboxylate metabolism

1. Glutathione peridoxase, EC 1.11.1.9
   2 Reduced glutathione + Hydrogen peroxide => Oxidized glutathione + 2 H2O  (cytosol)
   Genes: SEED_fig_6666666_289150_peg_1797
Subsystem: Glutathione metabolism

1. Hydroxymethylglutaryl-CoA lyase, EC 4.1.3.4
   Hydroxymethylglutaryl CoA C27H39N7O20P3S => Acetoacetate + Acetyl-CoA  (cytosol)
   Genes: SEED_fig_6666666_289150_peg_1323 or SEED_fig_6666666_289150_peg_2797
Subsystem: Terpenoid backbone biosynthesis

1. B-ketoacyl synthetase (palmitate, n-C16:0), EC 2.3.1.85
   Acetyl-CoA + 20 H+ + 7 Malonyl-CoA + 14 NADPH => 7 CO2 + 8 CoA + 6 H2O + Hexadecanoate (n-C16:0) + 14 NADP+  (cytosol)
   Genes: SEED_fig_6666666_289150_peg_1704
Subsystem: Fatty acid elongation

1. Potassium transport out via proton antiport
   Potassium [cytosol] + H+ [extracellular space] => H+ [cytosol] + Potassium [extracellular space]
   Genes: SEED_fig_6666666_289150_peg_3041 or SEED_fig_6666666_289150_peg_3043 or SEED_fig_6666666_289150_peg_3045 or SEED_fig_6666666_289150_peg_3046
2. Nitrite transport, extracellular
   Nitrite [cytosol] => Nitrite [extracellular space]
   Genes: SEED_fig_6666666_289150_peg_3096
Subsystem: Channel-type facilitator

1. Alpha glucosidase, EC 3.2.1.20
   H2O + Maltose => 2 D-Glucose  (cytosol)
Subsystem: Starch and sucrose metabolism

1. 2C-methyl-D-erythritol 2,4 cyclodiphosphate dehydratase
   2-C-methyl-D-erythritol 2,4-cyclodiphosphate + H+ => 1-hydroxy-2-methyl-2-(E)-butenyl 4-diphosphate + H2O  (cytosol)
   Genes: SEED_fig_6666666_289150_peg_3762
Subsystem: Polyprenyl Metabolism

1. Myo Inositol 1 phosphate synthase, EC 5.5.1.4
   D-Glucose 6-phosphate => 1D-myo-Inositol 1-phosphate  (cytosol)
Subsystem: Inositol phosphate metabolism

1. NADH dehydrogenase (ubiquinone-8 & 3.5 protons), EC 1.6.5.3
   4.5 H+ [cytosol] + NADH [cytosol] + Ubiquinone-8 [cytosol] => NAD+ [cytosol] + Ubiquinol-8 [cytosol] + 3.5 H+ [extracellular space]
   Genes: SEED_fig_6666666_289150_peg_1389 or (SEED_fig_6666666_289150_peg_3041 and SEED_fig_6666666_289150_peg_3650)
2. Succinyl-coA reductase (NADPH), EC 1.2.1.76
   H+ + NADPH + Succinyl-CoA <=> CoA + NADP+ + Succinic semialdehyde  (cytosol)
   Genes: SEED_fig_6666666_289150_peg_1901
Subsystem: Oxidoreduction of electron transfer metabolites

1. Ammomnium proton dissociation
   H+ + Ammonia <=> Ammonium  (cytosol)
   Genes: none (spontaneous)
Subsystem: Other

1. Nucleoside-triphosphatase (ATP), EC 3.6.4.9
   ATP + H2O => ADP + H+ + Phosphate  (cytosol)
   Genes: SEED_fig_6666666_289150_peg_2969 or SEED_fig_6666666_289150_peg_3228 or SEED_fig_6666666_289150_peg_3236
2. ATP maintenance requirement, EC 3.6.1.15, 3.6.1.3, 3.6.1.5
   ATP + H2O => ADP + H+ + Phosphate  (cytosol)
   Genes: none (spontaneous)
Subsystem: Biomass and maintenance functions

1. Ornithine transport via ABC system, EC 3.6.3.21
   ATP [cytosol] + H2O [cytosol] + Ornithine [extracellular space] => ADP [cytosol] + H+ [cytosol] + Ornithine [cytosol] + Phosphate [cytosol]
   Genes: SEED_fig_6666666_289150_peg_3277 or (SEED_fig_6666666_289150_peg_3186 and SEED_fig_6666666_289150_peg_3188)
Subsystem: ORN transport

1. Ornithine transacetylase, EC 2.3.1.35
   N2-Acetyl-L-ornithine + L-Glutamate <=> N-Acetyl-L-glutamate + Ornithine  (cytosol)
   Genes: SEED_fig_6666666_289150_peg_2451
2. Phosphoserine:homoserine phosphotransferase
   L-Homoserine + O-Phospho-L-serine => O-Phospho-L-homoserine + L-Serine  (cytosol)
   Genes: SEED_fig_6666666_289150_peg_812
Subsystem: Amino Acid Metabolism

1. Phenylacetic acid transport via outer membrane porin
   Phenylacetic acid [extracellular space] <=> Phenylacetic acid [periplasm]
   Genes: SEED_fig_6666666_289150_peg_2100
Subsystem: Aromatic Acid Breakdown

1. Pyruvate dehydrogenase (lipoamide), EC 1.2.4.1
   H+ + Pyruvate + Lipoamide => CO2 + S-Acetyldihydrolipoamide  (cytosol)
   Genes: SEED_fig_6666666_289150_peg_3203
2. Pyruvate dehydrogenase (dihydrolipoamide) reversible, EC 2.3.1.12
   CoA + S-Acetyldihydrolipoamide <=> Acetyl-CoA + Dihydrolipoamide  (cytosol)
   Genes: SEED_fig_6666666_289150_peg_3202
Subsystem: Gluconeogenesis

1. Phenylacetyl-CoA oxygenase/reductase
   H2 + O2 + Phenylacetyl-CoA => 1,2-Dihydroxy-1,2-dihydrophenylacetyl-CoA  (cytosol)
   Genes: (SEED_fig_6666666_289150_peg_146 and SEED_fig_6666666_289150_peg_147) or (SEED_fig_6666666_289150_peg_222 and SEED_fig_6666666_289150_peg_223 and SEED_fig_6666666_289150_peg_224 and SEED_fig_6666666_289150_peg_225 and SEED_fig_6666666_289150_peg_226)
Subsystem: Phenylalanine metabolism

1. Polyphosphate kinase
   ATP + Diphosphate => ADP + Inorganic triphosphate  (cytosol)
   Genes: SEED_fig_6666666_289150_peg_943
Subsystem: Respiration

1. Phosphoribulokinase, EC 2.7.1.19
   ATP + D-Ribulose 5-phosphate => ADP + H+ + D-Ribulose 1,5-bisphosphate  (cytosol)
   Genes: SEED_fig_6666666_289150_peg_966
Subsystem: Calvin cycle/Pentose phosphate pathway

1. Ribulose-bisphosphate carboxylase, EC 4.1.1.39
   O2 + D-Ribulose 1,5-bisphosphate => 2-Phosphoglycolate + 3-Phospho-D-glycerate + 2 H+  (cytosol)
Subsystem: Carbon fixation

1. D-sorbitol transport via PEP:Pyr PTS
   Phosphoenolpyruvate [cytosol] + D-Sorbitol [extracellular space] => Pyruvate [cytosol] + D-Sorbitol 6-phosphate [cytosol]
   Genes: SEED_fig_6666666_289150_peg_1217
Subsystem: PEP-dependent transporter

1. Sucrose phosphate synthase, EC 2.4.1.14
   D-Fructose 6-phosphate + UDPglucose => H+ + Sucrose 6-phosphate + UDP  (cytosol)
   Genes: SEED_fig_6666666_289150_peg_1196
2. Sucrose-phosphate phosphatase, EC 3.1.3.24
   H2O + Sucrose 6-phosphate => Phosphate + Sucrose  (cytosol)
Subsystem: Glycogen and sucrose metabolism

1. Succinate transport via ABC system
   ATP [cytosol] + H2O [cytosol] + Succinate [extracellular space] => ADP [cytosol] + H+ [cytosol] + Phosphate [cytosol] + Succinate [cytosol]
   Genes: SEED_fig_6666666_289150_peg_3544
Subsystem: SUCC transport

1. DTDP-4-dehydrorhamnose reductase, EC 1.1.1.133
   DTDP-L-rhamnose + NADP+ <=> DTDP-4-dehydro-6-deoxy-L-mannose + H+ + NADPH  (cytosol)
   Genes: SEED_fig_6666666_289150_peg_2396
Subsystem: Lipopolysaccharide biosynthesis

1. Hydrogen peroxide reductase (thioredoxin), EC 1.11.1.16
   Hydrogen peroxide + Reduced thioredoxin => 2 H2O + Oxidized thioredoxin  (cytosol)
   Genes: SEED_fig_6666666_289150_peg_676 or (SEED_fig_6666666_289150_peg_162 and SEED_fig_6666666_289150_peg_1727) or (SEED_fig_6666666_289150_peg_1727 and SEED_fig_6666666_289150_peg_3205) or (SEED_fig_6666666_289150_peg_1727 and SEED_fig_6666666_289150_peg_3349)
Subsystem: Cofactor and Prosthetic Group Metabolism

1. Thiaminase, EC 3.5.99.2
   H2O + Thiamin => 4-Amino-5-hydroxymethyl-2-methylpyrimidine + 4-Methyl-5-(2-hydroxyethyl)-thiazole + H+  (cytosol)
Subsystem: Thiamine metabolism

1. Tryptophan transaminase, EC 2.6.1.27
   2-Oxoglutarate + L-Tryptophan <=> L-Glutamate + Indolepyruvate  (cytosol)
   Genes: SEED_fig_6666666_289150_peg_2243 or SEED_fig_6666666_289150_peg_2758
Subsystem: Tryptophan metabolism

1. Urease, EC 3.5.1.5
   2 H+ + H2O + Urea => CO2 + 2 Ammonium  (cytosol)
   Genes: SEED_fig_6666666_289150_peg_3535 or SEED_fig_6666666_289150_peg_3538 or (SEED_fig_6666666_289150_peg_3538 and SEED_fig_6666666_289150_peg_3539 and SEED_fig_6666666_289150_peg_3540) or (SEED_fig_6666666_289150_peg_3535 and SEED_fig_6666666_289150_peg_3536 and SEED_fig_6666666_289150_peg_3537 and SEED_fig_6666666_289150_peg_3538 and SEED_fig_6666666_289150_peg_3539 and SEED_fig_6666666_289150_peg_3540 and SEED_fig_6666666_289150_peg_3541)
Subsystem: UREA CYCLE